One subsystem of Path2Models BMID000000142753, a genome-scale metabolic model of Bdellovibrio exovorus JSS: 16 reactions and 12 genes.
The model assigns no subsystems; reactions are grouped by the KEGG pathway of their KEGG reaction, so a group may be only a fragment of its pathway. Arrows are two-way because the pipeline did not curate directions.

- CoA + acetoacetyl-CoA(4-) ⇌ 2 acetyl-CoA(4-) in the intracellular. Acetyl-CoA:acetyl-CoA C-acetyltransferase (EC 2.3.1.16, 2.3.1.9), encoded by A11Q_1274 or A11Q_2327. KEGG R00238.
- CoA + 3-oxopropanoate + NAD(+) ⇌ NADH(2-) + CO(2) + acetyl-CoA(4-) in the intracellular. 3-Oxopropanoate:NAD+ oxidoreductase (decarboxylating, CoA-acetylating) (EC 1.2.1.-, 1.2.1.18, 1.2.1.27), encoded by A11Q_1752. KEGG R00705.
- CO(2) + acetyl-CoA(4-) + NADPH ⇌ CoA + 3-oxopropanoate + NADP(+) in the intracellular. 3-Oxopropanoate:NADP+ oxidoreductase (decarboxylating, CoA-acetylating) (EC 1.2.1.-, 1.2.1.18), encoded by A11Q_1752. KEGG R00706.
- H(+) + malonyl-CoA(5-) + NADPH ⇌ CoA + 3-oxopropanoate + NADP(+) in the intracellular. 3-oxopropanoate:NADP+ oxidoreductase (CoA-malonylating) (EC 1.2.1.-, 1.2.1.18, 1.2.1.75), encoded by A11Q_1752. KEGG R00740.
- H(+) + malonyl-CoA(5-) + ADP + phosphate ⇌ acetyl-CoA(4-) + ATP + bicarbonate in the intracellular. Acetyl-CoA:carbon-dioxide ligase (ADP-forming) (EC 6.4.1.2), encoded by A11Q_2562. KEGG R00742.
- H(+) + (S)-methylmalonyl-CoA(5-) + ADP + phosphate ⇌ ATP + bicarbonate + propionyl-CoA(4-) in the intracellular. Propanoyl-CoA:carbon-dioxide ligase (ADP-forming) (EC 6.4.1.3), encoded by A11Q_2561. KEGG R01859.
- CoA + NAD(+) + (S)-methylmalonate semialdehyde ⇌ NADH(2-) + CO(2) + propionyl-CoA(4-) in the intracellular. (S)-Methylmalonate semialdehyde:NAD+ oxidoreductase (CoA-propanoylating) (EC 1.2.1.27), encoded by A11Q_1752. KEGG R00935.
- H(+) + NADH(2-) + (R)-methylmalonyl-CoA(5-) ⇌ CoA + NAD(+) + (S)-methylmalonate semialdehyde in the intracellular. 3-Oxopropanoate:NAD+ oxidoreductase (decarboxylating, CoA-acetylating) (EC 1.2.1.18), encoded by A11Q_1752. KEGG R03381.
- H(+) + AMP + propionyl-CoA(4-) ⇌ CoA + propanoyl-AMP(1-) in the intracellular. Propionyladenylate:CoA propionyltransferase (EC 6.2.1.1, 6.2.1.17), encoded by A11Q_1634. KEGG R00926.
- H(+) + ATP + propionate ⇌ diphosphate(3-) + propanoyl-AMP(1-) in the intracellular. ATP:propanoate adenylyltransferase (EC 2.8.3.1, 6.2.1.1, 6.2.1.17), encoded by A11Q_1634. KEGG R01354.
- H2O + acryloyl-CoA(4-) ⇌ 3-hydroxypropanoyl-CoA(4-) in the intracellular. 3-Hydroxypropionyl-CoA hydro-lyase (EC 4.2.1.116, 4.2.1.17), encoded by A11Q_1084. KEGG R03045.
- (2R,3S)-2-methylcitrate ⇌ (Z)-but-2-ene-1,2,3-tricarboxylate + H2O in the intracellular. 2-Hydroxybutane-1,2,3-tricarboxylate hydro-lyase (EC 4.2.1.79), encoded by A11Q_960. KEGG R04424.
- ADP + phosphate + succinyl-CoA(5-) ⇌ CoA + succinate(2-) + ATP in the intracellular. Succinate:CoA ligase (ADP-forming) (EC 6.2.1.4, 6.2.1.5), encoded by A11Q_2511 or A11Q_2512. KEGG R00405.
- pyruvate + succinate(2-) ⇌ (2S,3R)-3-hydroxybutane-1,2,3-tricarboxylate in the intracellular. (2S,3R)-3-hydroxybutane-1,2,3-tricarboxylate pyruvate-lyase (succinate-forming) (EC 4.1.3.30), encoded by A11Q_959. KEGG R00409.
- H(+) + CoA + succinate(2-) + GTP ⇌ GDP(2-) + phosphate + succinyl-CoA(5-) in the intracellular. Succinate:CoA ligase (GDP-forming) (EC 6.2.1.4), encoded by A11Q_2511 or A11Q_2512. KEGG R00432.
- succinyl-CoA(5-) ⇌ (R)-methylmalonyl-CoA(5-) in the intracellular. (R)-Methylmalonyl-CoA CoA-carbonylmutase (EC 5.4.99.2), encoded by A11Q_1097. KEGG R00833.

Genes: A11Q_2511, A11Q_2512, A11Q_1274, A11Q_2327, A11Q_1097, A11Q_2561, A11Q_1752, A11Q_1084, A11Q_2562, A11Q_960, A11Q_1634, A11Q_959

Subsystem: Propanoate metabolism